Tyrosine metabolism in Thermococcus gammatolerans (strain DSM 15229 / JCM 11827 / EJ3)
Subsystem of Path2Models BMID000000141795, a genome-scale metabolic model of Thermococcus gammatolerans (strain DSM 15229 / JCM 11827 / EJ3). It holds 7 reactions and 8 genes.
The model assigns no subsystems; reactions are grouped by the KEGG pathway of their KEGG reaction, so a group may be only a fragment of its pathway. Arrows are two-way because the pipeline did not curate directions.

1. 3,4-Dihydroxy-L-phenylalanine carboxy-lyase (MNXR159_i), EC 4.1.1.25, 4.1.1.28
   H(+) + L-dopa zwitterion <-> CO(2) + dopamine  (intracellular)
   Genes: mfnA

2. L-tyrosine carboxy-lyase (tyramine-forming) (MNXR5171_i), EC 4.1.1.25, 4.1.1.28
   H(+) + L-tyrosine zwitterion <-> CO(2) + tyramine  (intracellular)
   Genes: mfnA or MetaCyc_GHFT_2190_MONOMER

3. L-tyrosine:2-oxoglutarate aminotransferase (MNXR32524_i), EC 2.6.1.1, 2.6.1.5, 2.6.1.57, 2.6.1.9
   2-oxoglutarate + L-tyrosine zwitterion <-> 3-(4-hydroxyphenyl)pyruvate + L-glutamate  (intracellular)
   Genes: TGAM_RS08050 or TGAM_RS09305 or TGAM_RS02785 or hisC or MetaCyc_GHFT_1080_MONOMER

4. L-Tyrosine:oxygen oxidoreductase (deaminating) (MNXR14134_i), EC 1.4.3.2
   H(+) + H2O + dioxygen + L-tyrosine zwitterion <-> H(+) + NH4(+) + 3-(4-hydroxyphenyl)pyruvate + hydrogen peroxide  (intracellular)
   Genes: TGAM_RS02785 or TGAM_RS08050 or hisC or TGAM_RS09305

5. L-tyrosine:pyruvate aminotransferase (MNXR18726_i), EC 2.6.1.58
   pyruvate + L-tyrosine zwitterion <-> 3-(4-hydroxyphenyl)pyruvate + L-alanine zwitterion  (intracellular)
   Genes: TGAM_RS02785 or TGAM_RS08050 or hisC or TGAM_RS09305

6. 4-Hydroxyphenylethanol:NAD+ oxidoreductase (MNXR15629_i), EC 1.1.1.1, 1.1.1.90
   H(+) + NADH(2-) + (4-hydroxyphenyl)acetaldehyde <-> 2-(4-hydroxyphenyl)ethanol + NAD(+)  (intracellular)
   Genes: MetaCyc_GHFT_1601_MONOMER

7. 3,4-dihydroxyphenylethyleneglycol:NAD+ oxidoreductase (MNXR111_i), EC 1.1.1.1
   3,4-dihydroxyphenylethyleneglycol + NAD(+) <-> H(+) + NADH(2-) + 3,4-dihydroxymandelaldehyde  (intracellular)
   Genes: MetaCyc_GHFT_1601_MONOMER